agita_genomic (mishakula-group/Dechloromonas_agitata_GSM): pyridoxal 5'-phosphate biosynthesis I
Organism: an organism or community that the file does not name
7 reactions and 7 genes.

- 2-Oxoglutarate-c0 + phosphoserine-c0 ⇌ L-Glutamate-c0 + 3-Phosphonooxypyruvate-c0 in the cytosol. 3-Phosphoserine:2-oxoglutarate aminotransferase (EC 2.6.1.52), encoded by NZ_KI912532_1_2003982_2005028 or NZ_KI912532_1_3333794_3332721.
- 2-Oxoglutarate-c0 + 4-(Phosphonooxy)-threonine-c0 ⇌ L-Glutamate-c0 + 2-Oxo-3-hydroxy-4-phosphobutanoate-c0 in the cytosol. O-Phospho-4-hydroxy-L-threonine:2-oxoglutarate aminotransferase (EC 2.6.1.52), encoded by NZ_KI912532_1_2003982_2005028 or NZ_KI912532_1_3333794_3332721.
- NAD-c0 + 4-(Phosphonooxy)-threonine-c0 ⇌ H+-c0 + NADH-c0 + 2-Amino-3-oxo-4-phosphonooxybutyrate in the cytosol. NAD-dependent threonine 4-phosphate dehydrogenase (EC 1.1.1.262), encoded by NZ_KI912532_1_1454032_1454967.
- H2O-c0 + NAD-c0 + D-Erythrose4-phosphate-c0 ⇌ 2 H+-c0 + NADH-c0 + 4-Phosphoerythronate-c0 in the cytosol. D-erythrose 4-phosphate:NAD+ oxidoreductase (EC 1.2.1.72), encoded by NZ_KI912532_1_317115_318116 or NZ_KI912532_1_318216_319217.
- H+-c0 + Pyruvate-c0 + Glyceraldehyde3-phosphate-c0 → CO2-c0 + 1-deoxy-D-xylulose5-phosphate-c0 in the cytosol. 1-Deoxy-D-xylulose-5-phosphate pyruvate-lyase (carboxylating) (EC 2.2.1.7, 4.1.3.37), encoded by NZ_KI912532_1_3432398_3434218.
- 1-deoxy-D-xylulose5-phosphate-c0 + 3-Amino-2-oxopropyl phosphate → 2 H2O-c0 + Phosphate-c0 + H+-c0 + Pyridoxine phosphate-c0 in the cytosol. pyridoxine 5'-phosphate synthase (EC 2.6.99.2), encoded by NZ_KI912532_1_2713018_2713758.
- NAD-c0 + 4-(Phosphonooxy)-threonine-c0 → CO2-c0 + NADH-c0 + 3-Amino-2-oxopropyl phosphate in the cytosol. 4-(phosphonooxy)threonine:NAD oxidoreductase (EC 1.1.1.262), encoded by NZ_KI912532_1_1454032_1454967.